Path2Models BMID000000142207: Fatty acid degradation
Organism: Anabaena sp. 90
1 reaction and 1 gene.
The model assigns no subsystems; reactions are grouped by the KEGG pathway of their KEGG reaction, so a group may be only a fragment of its pathway. Arrows are two-way because the pipeline did not curate directions.

1. Palmitate:CoA ligase (AMP-forming) (MNXR2003_i), EC 6.2.1.12, 6.2.1.3
   diphosphate(3-) + AMP + palmitoyl-CoA ⇌ palmitate + CoA + ATP  (intracellular)
   Genes: ANA_C20358